# Cardiolipin Biosynthesis CL(i-12:0/i-14:0/i-12:0/i-18:0) (SMP0051829, PW052737)

Organism: Homo sapiens
Category: Disease

## Description
Cardiolipin (CL) is an important component of the inner mitochondrial membrane where it constitutes about 20% of the total lipid composition. It is essential for the optimal function of numerous enzymes that are involved in mitochondrial energy metabolism. (Wikipedia) Cardiolipin biosynthesis occurs mainly in the mitochondria, but there also exists an alternative synthesis route for CDP-diacylglycerol that takes place in the endoplasmic reticulum. This second route may supplement this pathway. All membrane-localized enzymes are coloured dark green in the image. First, dihydroxyacetone phosphate (or glycerone phosphate) from glycolysis is used by the cytosolic enzyme glycerol-3-phosphate dehydrogenase [NAD(+)] to synthesize sn-glycerol 3-phosphate. Second, the mitochondrial outer membrane enzyme glycerol-3-phosphate acyltransferase esterifies an acyl-group to the sn-1 position of sn-glycerol 3-phosphate to form 1-acyl-sn-glycerol 3-phosphate (lysophosphatidic acid or LPA). Third, the enzyme 1-acyl-sn-glycerol-3-phosphate acyltransferase converts LPA into phosphatidic acid (PA or 1,2-diacyl-sn-glycerol 3-phosphate) by esterifying an acyl-group to the sn-2 position of the glycerol backbone. PA is then transferred to the inner mitochondrial membrane to continue cardiolipin synthesis. Fourth, magnesium-dependent phosphatidate cytidylyltransferase catalyzes the conversion of PA into CDP-diacylglycerol. Fifth, CDP-diacylglycerol--glycerol-3-phosphate 3-phosphatidyltransferase synthesizes phosphatidylglycerophosphate (PGP). Sixth, phosphatidylglycerophosphatase and protein-tyrosine phosphatase dephosphorylates PGP to form phosphatidylglycerol (PG). Last, cardiolipin synthase catalyzes the synthesis of cardiolipin by transferring a phosphatidyl group from a second CDP-diacylglycerol to PG. It requires a divalent metal cation cofactor. Newly synthesized cardiolipins undergo remodeling, a process carried out by the enzyme tafazzin. A mutated tafazzin gene disrupts this post-synthetic remodeling and causes Barth syndrome (BTHS), an X-linked human disease (PMID: 16973164). BTHS patients seem to lack acyl specificity and consequently, many potential cardiolipin species can exist (PMID: 16226238).

## Reactions and transport
1. NADH + Dihydroxyacetone phosphate + Hydrogen Ion => NAD + Glycerol 3-phosphate; catalyst: Glycerol-3-phosphate dehydrogenase [NAD(+)], cytoplasmic (GPD1)
2. Isododecanoyl-CoA + Glycerol 3-phosphate => Coenzyme A + LPA(i-12:0/0:0); catalyst: Glycerol-3-phosphate acyltransferase 1, mitochondrial (GPAM)
3. LPA(i-12:0/0:0) + Isotetradecanoyl-CoA => Coenzyme A + PA(i-12:0/i-14:0); catalyst: 1-acyl-sn-glycerol-3-phosphate acyltransferase epsilon (AGPAT5)
4. PA(i-12:0/i-14:0) + Cytidine triphosphate => Pyrophosphate + CDP-DG(i-12:0/i-14:0); catalyst: Phosphatidate cytidylyltransferase 2 (CDS2); EC 2.7.7.41
5. Glycerol 3-phosphate + CDP-DG(i-12:0/i-14:0) => Cytidine monophosphate + PGP(i-12:0/i-14:0); catalyst: CDP-diacylglycerol--glycerol-3-phosphate 3-phosphatidyltransferase, mitochondrial (PGS1); EC 2.7.8.5
6. PGP(i-12:0/i-14:0) + Water => PG(i-12:0/i-14:0) + Phosphate; catalyst: Phosphatidylglycerophosphatase and protein-tyrosine phosphatase 1 (PTPMT1)
7. CDP-DG(i-12:0/i-18:0) + PG(i-12:0/i-14:0) => Cytidine monophosphate + CL(i-12:0/i-14:0/i-12:0/i-18:0); catalyst: Cardiolipin synthase (CRLS1)

## Linked pathways
Glycolysis via Dihydroxyacetone phosphate

## Proteins
Phosphatidate cytidylyltransferase 2 (CDS2, O95674); Cardiolipin synthase (CRLS1, Q9UJA2); CDP-diacylglycerol--glycerol-3-phosphate 3-phosphatidyltransferase, mitochondrial (PGS1, Q32NB8); Glycerol-3-phosphate acyltransferase 1, mitochondrial (GPAM, Q9HCL2); Glycerol-3-phosphate dehydrogenase [NAD(+)], cytoplasmic (GPD1, P21695); Phosphatidylglycerophosphatase and protein-tyrosine phosphatase 1 (PTPMT1, Q8WUK0); 1-acyl-sn-glycerol-3-phosphate acyltransferase epsilon (AGPAT5, Q9NUQ2)

## Metabolites
CDP-DG(i-12:0/i-14:0); CDP-DG(i-12:0/i-18:0); CL(i-12:0/i-14:0/i-12:0/i-18:0); Coenzyme A; Cytidine monophosphate; Cytidine triphosphate; Dihydroxyacetone phosphate; Glycerol 3-phosphate; Hydrogen Ion; Isododecanoyl-CoA; Isotetradecanoyl-CoA; LPA(i-12:0/0:0); NAD; NADH; PA(i-12:0/i-14:0); PG(i-12:0/i-14:0); PGP(i-12:0/i-14:0); Phosphate; Pyrophosphate; Water

## References
PMID 16678169, PMID 21173190, PMID 22409430, PMID 18238778, PMID 16460752, PMID 24549054, PMID 7772607, PMID 14702039, PMID 17974005